One subsystem of AGORA2 Erysipelotrichaceae nov ERR1203963, a genome-scale metabolic model of Erysipelotrichaceae nov ERR1203963, version 2.01: 3 reactions and 3 genes.

1. arabinose-5-phosphate isomerase, EC 5.3.1.13
   D-ribulose 5-phosphate(2-) <=> D-Arabinose 5-phosphate  (cytosol)
   Genes: ERR1203963.contigs.RAST.CDS.197

2. L-arabinitol:NADP oxidoreductase, EC 1.1.1.21
   L-arabinitol + Nicotinamide adenine dinucleotide phosphate <=> L-arabinose + proton + Nicotinamide adenine dinucleotide phosphate - reduced  (cytosol)
   Genes: ERR1203963.contigs.RAST.CDS.2109 or ERR1203963.contigs.RAST.CDS.2104

3. UDPglucoseNAD+ oxidoreductase, EC 1.1.1.22
   Water + 2 Nicotinamide adenine dinucleotide + UDPglucose <=> 3 proton + 2 Nicotinamide adenine dinucleotide - reduced + UDP-D-glucuronate  (cytosol)

Subsystem: Pentose and glucuronate interconversions